AGORA2 Enterobacter mori 800721 17: Pentose and glucuronate interconversions
Organism: Enterobacter mori 800721 17
17 reactions and 17 genes.

1. arabinose-5-phosphate isomerase, EC 5.3.1.13
   D-ribulose 5-phosphate(2-) <-> D-Arabinose 5-phosphate  (cytosol)
   Genes: CA284_RS00135

2. L-arabinitol:NADP oxidoreductase, EC 1.1.1.21
   L-arabinitol + NADP+ <-> L-arabinose + H+ + NADPH  (cytosol)
   Genes: CA284_RS21125

3. L-arabinose isomerase, EC 5.3.1.4
   L-arabinose <-> L-Ribulose  (cytosol)
   Genes: CA284_RS12465

4. altronate hydrolase, EC 4.2.1.7
   D-Altronate -> 2-Dehydro-3-deoxy-D-gluconate + H2O  (cytosol)
   Genes: CA284_RS18535

5. 2-dehydro-3-deoxygluconokinase, EC 2.7.1.178, 2.7.1.45
   2-Dehydro-3-deoxy-D-gluconate + ATP -> 2-Dehydro-3-deoxy-D-gluconate 6-phosphate + ADP + H+  (cytosol)
   Genes: CA284_RS13800

6. glucuronate isomerase (D-glucuronate), EC 5.3.1.12
   D-glucuronate <-> D-Fructuronate  (cytosol)
   Genes: CA284_RS18540

7. Mannonate oxidoreductase, EC 1.1.1.57
   D-Mannonate + NAD+ <-> D-Fructuronate + H+ + NADH  (cytosol)
   Genes: CA284_RS08945 or CA284_RS02110

8. glucuronate isomerase (D-galacturonate), EC 5.3.1.12
   D-Galacturonate <-> D-Tagaturonate  (cytosol)
   Genes: CA284_RS18540

9. tagaturonate reductase, EC 1.1.1.58
   D-Altronate + NAD+ <-> H+ + NADH + D-Tagaturonate  (cytosol)
   Genes: CA284_RS06825

10. 3-keto-L-gulonate 6-phosphate decarboxylase, EC 4.1.1.85
   3-keto-L-gulonate-6-phosphate + H+ -> CO2 + L-Xylulose 5-phosphate  (cytosol)
   Genes: CA284_RS11720

11. L-ribulose-5-phosphate 3-epimerase, EC 5.1.3.22, 5.-.-.-
   L-Ribulose 5-phosphate <-> L-Xylulose 5-phosphate  (cytosol)
   Genes: CA284_RS11715

12. D-mannonate hydrolyase, EC 4.2.1.8
   D-Mannonate -> 2-Dehydro-3-deoxy-D-gluconate + H2O  (cytosol)
   Genes: CA284_RS02115

13. L-ribulose-phosphate 4-epimerase, EC 5.1.3.4
   L-Ribulose 5-phosphate <-> D-xylulose 5-phosphate(2-)  (cytosol)
   Genes: CA284_RS15695 or CA284_RS12470

14. Rhamnulokinase, EC 2.7.1.5
   ATP + L-xylulose <-> ADP + H+ + L-Xylulose 1-phosphate  (cytosol)
   Genes: CA284_RS13380

15. xylose isomerase, EC 5.3.1.5
   aldehydo-D-xylose <-> D-xylulose  (cytosol)
   Genes: CA284_RS15600

16. 3-Dehydro-L-gulonate:NAD+ 2-oxidoreductase, EC 1.1.1.130
   3-dehydro-L-gulonate + NADP+ <-> (4R,5S)-4,5,6-trihydroxy-2,3-dioxohexanoate + H+ + NADPH  (cytosol)
   Genes: CA284_RS15660

17. 2,3 dioxo-L-gulonate reductase, EC 1.1.1.-
   (4R,5S)-4,5,6-trihydroxy-2,3-dioxohexanoate + H+ + NADH -> 3-dehydro-L-gulonate + NAD+  (cytosol)
   Genes: CA284_RS15660

Genes: CA284_RS15660, CA284_RS00135, CA284_RS21125, CA284_RS18535, CA284_RS12465, CA284_RS13800, CA284_RS18540, CA284_RS11720, CA284_RS08945, CA284_RS02110, CA284_RS02115, CA284_RS11715, CA284_RS15695, CA284_RS12470, CA284_RS13380, CA284_RS06825, CA284_RS15600